One subsystem of Stanieria-Cyanosphaera (paromita98/RECONSTRUCTION-OF-GENOME-SCALE-METABOLIC-MODEL), a genome-scale metabolic model of Stanieria cyanosphaera: 3 reactions and 2 genes.

1. 4-hydroxyphenylpyruvate:5-amino-6-(D-ribitylamino)uracil 4-hydroxybenzyltransferase, EC 2.5.1.147, 2.5.1.77, 4.3.1.32
   H2O + 4--1-D-Ribitylamino-5-aminouracil + 2 S-Adenosyl-L-methionine + p-hydroxyphenylpyruvate => 2 H+ + NH3 + 2 L-Methionine + Oxalate + 2 5'-Deoxyadenosine + 7,8-didemethyl-8-hydroxy-5-deazariboflavin  (cytosol)
   Genes: NC_019748_1_2176913_2177824 or NC_019748_1_3226933_3225803

2. rxn42355_c0, EC 2.5.1.147, 2.5.1.77, 4.3.1.32
   4--1-D-Ribitylamino-5-aminouracil + S-Adenosyl-L-methionine + L-Tyrosine => 2 H+ + L-Methionine + 5'-Deoxyadenosine + Iminoglycine + 1-({5-amino-5-[(4-hydroxyphenyl)methyl]-2,6-dioxo-1,2,5,6-tetrahydropyrimidin-4-yl}amino)-1-deoxy-D-ribitol  (cytosol)
   Genes: NC_019748_1_2176913_2177824 or NC_019748_1_3226933_3225803

3. rxn43368_c0, EC 2.5.1.147, 2.5.1.77, 4.3.1.32
   S-Adenosyl-L-methionine + 1-({5-amino-5-[(4-hydroxyphenyl)methyl]-2,6-dioxo-1,2,5,6-tetrahydropyrimidin-4-yl}amino)-1-deoxy-D-ribitol => NH3 + L-Methionine + 5'-Deoxyadenosine + 7,8-didemethyl-8-hydroxy-5-deazariboflavin  (cytosol)
   Genes: NC_019748_1_2176913_2177824 or NC_019748_1_3226933_3225803

Genes: NC_019748_1_2176913_2177824, NC_019748_1_3226933_3225803

Subsystem: 3PG-factor 420 biosynthesis